Membrane bioenergetics in an organism or community that the file does not name
Subsystem of SRR9205838.asm1 (Gibbons-Lab/2021_microbiome_course_data), a genome-scale metabolic model of an organism or community that the file does not name. It holds 3 reactions and 4 genes.
The model file names no subsystems; reactions are grouped by the subsystem or pathway that their identifiers have in BiGG, VMH, KEGG or MetaCyc, so a group may be only a fragment of its pathway.

1. Menaquinol oxidase  71 protons (CYTB_B2)
   2 H+ [cytosol] + Menaquinol 7 [cytosol] + 0.5 O2 [cytosol] => H2O [cytosol] + 2 H+ [extracellular space] + Menaquinone 7 [cytosol]
   Genes: k141_60_850 or (k141_60_588 and k141_60_850)

2. NADH dehydrogenase  Menaquinone 7  no proton (NADH4)
   H+ + Menaquinone 7 + NADH => Menaquinol 7 + NAD+  (cytosol)
   Genes: k141_105_48

3. Nitrate reductase (NTR3B)
   2 H+ [cytosol] + Menaquinol 7 [cytosol] + Nitrate [cytosol] => H2O [cytosol] + 2 H+ [extracellular space] + Menaquinone 7 [cytosol] + Nitrite [cytosol]
   Genes: k141_25_149

Genes: k141_60_850, k141_60_588, k141_105_48, k141_25_149